Pathway: Biosynthesis of secondary metabolites - Rhizobium gallicum bv. gallicum (part 1 of 3)
KEGG pathway rga01110
Organism: Rhizobium gallicum bv. gallicum (Prokaryotes > Bacteria > Alphaproteobacteria > Rhizobium)
Derived from the reference map by orthology, which does not show that the pathway is active here.
Class: Pathway map

Valine/isoleucine biosynthesis, pyruvate => valine / 2-oxobutanoate => isoleucine (module M00019, complete in this genome)
1. Pyruvate <=> (S)-2-Acetolactate. (S)-2-Acetolactate + CO2 <=> 2 Pyruvate (R00226, EC 2.2.1.6). Catalysed by acetolactate synthase I/II/III large subunit: ilvI (RGR602_CH02438), RGR602_CH02529, RGR602_PC00080; acetolactate synthase I/III small subunit: ilvH (RGR602_CH02437).
2. (S)-2-Acetolactate <=> 3-Hydroxy-3-methyl-2-oxobutanoic acid (R05071, EC 1.1.1.86). Catalysed by ketol-acid reductoisomerase: ilvC (RGR602_CH02410).
3. 3-Hydroxy-3-methyl-2-oxobutanoic acid <=> (R)-2,3-Dihydroxy-3-methylbutanoate. (R)-2,3-Dihydroxy-3-methylbutanoate + NADP+ <=> 3-Hydroxy-3-methyl-2-oxobutanoic acid + NADPH + H+ (R04440, EC 1.1.1.86). Catalysed by ketol-acid reductoisomerase: ilvC.
Alternative to steps 2-3: (S)-2-Acetolactate => (R)-2,3-Dihydroxy-3-methylbutanoate. (R)-2,3-Dihydroxy-3-methylbutanoate + NADP+ <=> (S)-2-Acetolactate + NADPH + H+ (R04439, EC 1.1.1.86). Catalysed by ketol-acid reductoisomerase: ilvC.
4. (R)-2,3-Dihydroxy-3-methylbutanoate <=> 3-Methyl-2-oxobutanoic acid. (R)-2,3-Dihydroxy-3-methylbutanoate <=> 3-Methyl-2-oxobutanoic acid + H2O (R04441, EC 4.2.1.9). Catalysed by dihydroxy-acid dehydratase: ilvD-1 (RGR602_CH01610).
5. 3-Methyl-2-oxobutanoic acid <=> L-Valine. L-Valine + 2-Oxoglutarate <=> 3-Methyl-2-oxobutanoic acid + L-Glutamate (R01214, EC 2.6.1.42). Catalysed by branched-chain amino acid aminotransferase: RGR602_CH01118, ilvE (RGR602_CH02639).
6. New starting compound: 2-Oxobutanoate <=> (S)-2-Aceto-2-hydroxybutanoate. Pyruvate + 2-Oxobutanoate <=> (S)-2-Aceto-2-hydroxybutanoate + CO2 (R08648, EC 2.2.1.6). Catalysed by acetolactate synthase I/II/III large subunit: ilvI, RGR602_CH02529, RGR602_PC00080; acetolactate synthase I/III small subunit: ilvH.
7. (S)-2-Aceto-2-hydroxybutanoate <=> (R)-3-Hydroxy-3-methyl-2-oxopentanoate (R05069, EC 1.1.1.86). Catalysed by ketol-acid reductoisomerase: ilvC.
8. (R)-3-Hydroxy-3-methyl-2-oxopentanoate <=> (R)-2,3-Dihydroxy-3-methylpentanoate. (R)-2,3-Dihydroxy-3-methylpentanoate + NADP+ <=> (R)-3-Hydroxy-3-methyl-2-oxopentanoate + NADPH + H+ (R05068, EC 1.1.1.86). Catalysed by ketol-acid reductoisomerase: ilvC.
9. (R)-2,3-Dihydroxy-3-methylpentanoate <=> (S)-3-Methyl-2-oxopentanoic acid. (R)-2,3-Dihydroxy-3-methylpentanoate <=> (S)-3-Methyl-2-oxopentanoic acid + H2O (R05070, EC 4.2.1.9). Catalysed by dihydroxy-acid dehydratase: ilvD-1.
10. (S)-3-Methyl-2-oxopentanoic acid <=> L-Isoleucine. L-Isoleucine + 2-Oxoglutarate <=> (S)-3-Methyl-2-oxopentanoic acid + L-Glutamate (R02199, EC 2.6.1.42). Catalysed by branched-chain amino acid aminotransferase: RGR602_CH01118, ilvE.

Histidine biosynthesis, PRPP => histidine (module M00026, complete in this genome)
1. 5-Phospho-alpha-D-ribose 1-diphosphate <=> 1-(5-Phospho-D-ribosyl)-ATP. 1-(5-Phospho-D-ribosyl)-ATP + Diphosphate <=> ATP + 5-Phospho-alpha-D-ribose 1-diphosphate (R01071, EC 2.4.2.17). Catalysed by ATP phosphoribosyltransferase: hisG (RGR602_CH00878); ATP phosphoribosyltransferase regulatory subunit: hisZ (RGR602_CH00877).
2. 1-(5-Phospho-D-ribosyl)-ATP <=> Phosphoribosyl-AMP. 1-(5-Phospho-D-ribosyl)-ATP + H2O <=> Phosphoribosyl-AMP + Diphosphate (R04035, EC 3.6.1.31). Catalysed by phosphoribosyl-ATP pyrophosphohydrolase: hisE (RGR602_CH00042).
3. Phosphoribosyl-AMP <=> 5-(5-Phospho-D-ribosylaminoformimino)-1-(5-phosphoribosyl)-imidazole-4-carboxamide. Phosphoribosyl-AMP + H2O <=> 5-(5-Phospho-D-ribosylaminoformimino)-1-(5-phosphoribosyl)-imidazole-4-carboxamide (R04037, EC 3.5.4.19). Catalysed by phosphoribosyl-AMP cyclohydrolase: hisI (RGR602_CH02002).
4. 5-(5-Phospho-D-ribosylaminoformimino)-1-(5-phosphoribosyl)-imidazole-4-carboxamide <=> N-(5'-Phospho-D-1'-ribulosylformimino)-5-amino-1-(5''-phospho-D-ribosyl)-4-imidazolecarboxamide (R04640, EC 5.3.1.16). Catalysed by phosphoribosylformimino-5-aminoimidazole carboxamide ribotide isomerase: hisA (RGR602_CH00044), RGR602_PC01572.
5. N-(5'-Phospho-D-1'-ribulosylformimino)-5-amino-1-(5''-phospho-D-ribosyl)-4-imidazolecarboxamide <=> D-erythro-1-(Imidazol-4-yl)glycerol 3-phosphate. N-(5'-Phospho-D-1'-ribulosylformimino)-5-amino-1-(5''-phospho-D-ribosyl)-4-imidazolecarboxamide + L-Glutamine <=> D-erythro-1-(Imidazol-4-yl)glycerol 3-phosphate + 1-(5'-Phosphoribosyl)-5-amino-4-imidazolecarboxamide + L-Glutamate (R04558, EC 4.3.2.10). Catalysed by imidazole glycerol-phosphate synthase subunit HisF: hisF (RGR602_CH00043); imidazole glycerol-phosphate synthase subunit HisH: hisH (RGR602_CH00045).
6. D-erythro-1-(Imidazol-4-yl)glycerol 3-phosphate <=> 3-(Imidazol-4-yl)-2-oxopropyl phosphate. D-erythro-1-(Imidazol-4-yl)glycerol 3-phosphate <=> 3-(Imidazol-4-yl)-2-oxopropyl phosphate + H2O (R03457, EC 4.2.1.19). Catalysed by imidazoleglycerol-phosphate dehydratase: hisB (RGR602_CH00047).
7. 3-(Imidazol-4-yl)-2-oxopropyl phosphate <=> L-Histidinol phosphate. L-Histidinol phosphate + 2-Oxoglutarate <=> 3-(Imidazol-4-yl)-2-oxopropyl phosphate + L-Glutamate (R03243, EC 2.6.1.9). Catalysed by histidinol-phosphate aminotransferase: hisC-1 (RGR602_CH01255), hisC-2 (RGR602_CH03731), hisC-3 (RGR602_PB00225).
8. L-Histidinol phosphate <=> L-Histidinol. L-Histidinol phosphate + H2O <=> L-Histidinol + Orthophosphate (R03013, EC 3.1.3.15). Catalysed by histidinol-phosphatase: RGR602_CH03472.
9. L-Histidinol <=> L-Histidinal. L-Histidinol + NAD+ <=> L-Histidinal + NADH + H+ (R03012, EC 1.1.1.23). Catalysed by histidinol dehydrogenase: hisD-1 (RGR602_CH00628), hisD-2 (RGR602_PC00487).
10. L-Histidinal <=> L-Histidine. L-Histidinal + H2O + NAD+ <=> L-Histidine + NADH + H+ (R01163, EC 1.1.1.23). Catalysed by histidinol dehydrogenase: hisD-1, hisD-2.

Shikimate pathway, phosphoenolpyruvate + erythrose-4P => chorismate (module M00022, complete in this genome)
1. Phosphoenolpyruvate + D-Erythrose 4-phosphate <=> 2-Dehydro-3-deoxy-D-arabino-heptonate 7-phosphate. Phosphoenolpyruvate + D-Erythrose 4-phosphate + H2O <=> 2-Dehydro-3-deoxy-D-arabino-heptonate 7-phosphate + Orthophosphate (R01826, EC 2.5.1.54). Catalysed by 3-deoxy-7-phosphoheptulonate synthase: RGR602_CH02148.
2. 2-Dehydro-3-deoxy-D-arabino-heptonate 7-phosphate <=> 3-Dehydroquinate. 2-Dehydro-3-deoxy-D-arabino-heptonate 7-phosphate <=> 3-Dehydroquinate + Orthophosphate (R03083, EC 4.2.3.4). Catalysed by 3-dehydroquinate synthase: aroB (RGR602_CH03746).
3. 3-Dehydroquinate <=> 3-Dehydroshikimate. 3-Dehydroquinate <=> 3-Dehydroshikimate + H2O (R03084, EC 4.2.1.10). Catalysed by 3-dehydroquinate dehydratase II: aroQ (RGR602_CH01531).
4. 3-Dehydroshikimate <=> Shikimate. Shikimate + NADP+ <=> 3-Dehydroshikimate + NADPH + H+ (R02413, EC 1.1.1.25). Catalysed by shikimate dehydrogenase: aroE-1 (RGR602_CH00003).
5. Shikimate <=> Shikimate 3-phosphate. ATP + Shikimate <=> ADP + Shikimate 3-phosphate (R02412, EC 2.7.1.71). Catalysed by shikimate kinase: aroK (RGR602_CH03747).
6. Shikimate 3-phosphate <=> 5-O-(1-Carboxyvinyl)-3-phosphoshikimate. Phosphoenolpyruvate + Shikimate 3-phosphate <=> Orthophosphate + 5-O-(1-Carboxyvinyl)-3-phosphoshikimate (R03460, EC 2.5.1.19). Catalysed by 3-phosphoshikimate 1-carboxyvinyltransferase: aroA (RGR602_CH00945).
7. 5-O-(1-Carboxyvinyl)-3-phosphoshikimate <=> Chorismate. 5-O-(1-Carboxyvinyl)-3-phosphoshikimate <=> Chorismate + Orthophosphate (R01714, EC 4.2.3.5). Catalysed by chorismate synthase: aroC (RGR602_CH00984).

Tryptophan biosynthesis, chorismate => tryptophan (module M00023, complete in this genome)
1. Chorismate <=> Anthranilate. Chorismate + Ammonia <=> Anthranilate + Pyruvate + H2O (R00985, EC 4.1.3.27). Catalysed by anthranilate synthase: trpE(G) (RGR602_CH02707). Alternatively: Chorismate + L-Glutamine <=> Anthranilate + Pyruvate + L-Glutamate (R00986, EC 4.1.3.27). Catalysed by anthranilate synthase: trpE(G).
2. Anthranilate <=> N-(5-Phospho-D-ribosyl)anthranilate. N-(5-Phospho-D-ribosyl)anthranilate + Diphosphate <=> Anthranilate + 5-Phospho-alpha-D-ribose 1-diphosphate (R01073, EC 2.4.2.18). Catalysed by anthranilate phosphoribosyltransferase: trpD (RGR602_CH01970).
3. N-(5-Phospho-D-ribosyl)anthranilate <=> 1-(2-Carboxyphenylamino)-1-deoxy-D-ribulose 5-phosphate (R03509, EC 5.3.1.24). Catalysed by phosphoribosylanthranilate isomerase: trpF (RGR602_CH00018).
4. 1-(2-Carboxyphenylamino)-1-deoxy-D-ribulose 5-phosphate <=> Indoleglycerol phosphate. 1-(2-Carboxyphenylamino)-1-deoxy-D-ribulose 5-phosphate <=> Indoleglycerol phosphate + CO2 + H2O (R03508, EC 4.1.1.48). Catalysed by indole-3-glycerol phosphate synthase: trpC (RGR602_CH01971).
5. Indoleglycerol phosphate <=> L-Tryptophan. L-Serine + Indoleglycerol phosphate <=> L-Tryptophan + D-Glyceraldehyde 3-phosphate + H2O (R02722, EC 4.2.1.20). Catalysed by tryptophan synthase alpha chain: trpA (RGR602_CH00020); tryptophan synthase beta chain: trpB (RGR602_CH00019).

Glyoxylate cycle (module M00012, complete in this genome)
1. Acetyl-CoA + Oxaloacetate <=> Citrate. Citrate + CoA <=> Acetyl-CoA + H2O + Oxaloacetate (R00351, EC 2.3.3.1). Catalysed by citrate synthase: gltA-1 (RGR602_CH01818), RGR602_CH01979, citA (RGR602_CH01980), gltA-2 (RGR602_PB00370).
2. Citrate <=> cis-Aconitate. Citrate <=> cis-Aconitate + H2O (R01325, EC 4.2.1.3). Catalysed by aconitate hydratase: acnA (RGR602_CH03859).
3. cis-Aconitate <=> Isocitrate. Isocitrate <=> cis-Aconitate + H2O (R01900, EC 4.2.1.3). Catalysed by aconitate hydratase: acnA.
4. Isocitrate <=> Glyoxylate. Isocitrate <=> Succinate + Glyoxylate (R00479, EC 4.1.3.1). Catalysed by isocitrate/methylisocitrate lyase: aceA-1 (RGR602_CH00773), aceA-2 (RGR602_PB00372).
5. Acetyl-CoA + Glyoxylate <=> (S)-Malate. (S)-Malate + CoA <=> Acetyl-CoA + H2O + Glyoxylate (R00472, EC 2.3.3.9). Catalysed by malate synthase: glcB (RGR602_CH00053).
6. (S)-Malate <=> Oxaloacetate. (S)-Malate + NAD+ <=> Oxaloacetate + NADH + H+ (R00342, EC 1.1.1.37). Catalysed by malate dehydrogenase: mdh (RGR602_CH03811).

Threonine biosynthesis, aspartate => homoserine => threonine (module M00018, complete in this genome)
1. L-Aspartate <=> 4-Phospho-L-aspartate. ATP + L-Aspartate <=> ADP + 4-Phospho-L-aspartate (R00480, EC 2.7.2.4). Catalysed by aspartate kinase: lysC (RGR602_CH03672).
2. 4-Phospho-L-aspartate <=> L-Aspartate 4-semialdehyde. L-Aspartate 4-semialdehyde + Orthophosphate + NADP+ <=> 4-Phospho-L-aspartate + NADPH + H+ (R02291, EC 1.2.1.11). Catalysed by aspartate-semialdehyde dehydrogenase: asd (RGR602_CH04025), RGR602_PB00299.
3. L-Aspartate 4-semialdehyde <=> L-Homoserine. L-Homoserine + NAD+ <=> L-Aspartate 4-semialdehyde + NADH + H+ (R01773, EC 1.1.1.3). Catalysed by homoserine dehydrogenase: hom (RGR602_CH01751). Alternatively: L-Homoserine + NADP+ <=> L-Aspartate 4-semialdehyde + NADPH + H+ (R01775, EC 1.1.1.3). Catalysed by homoserine dehydrogenase: hom.
4. L-Homoserine <=> O-Phospho-L-homoserine. ATP + L-Homoserine <=> ADP + O-Phospho-L-homoserine (R01771, EC 2.7.1.39). Catalysed by homoserine kinase type II: thrB (RGR602_CH01008).
5. O-Phospho-L-homoserine <=> L-Threonine. O-Phospho-L-homoserine + H2O <=> L-Threonine + Orthophosphate (R01466, EC 4.2.3.1). Catalysed by threonine synthase: thrC (RGR602_CH01029).

Trehalose biosynthesis, D-glucose-1P => trehalose (module M00565, complete in this genome)
1. D-Glucose 1-phosphate <=> ADP-glucose. ATP + D-Glucose 1-phosphate <=> Diphosphate + ADP-glucose (R00948, EC 2.7.7.27). Catalysed by glucose-1-phosphate adenylyltransferase: glgC (RGR602_CH03498).
2. ADP-glucose <=> Amylose. ADP-glucose + Amylose <=> ADP + Amylose (R02421, EC 2.4.1.21). Catalysed by starch synthase: glgA (RGR602_CH03499).
3. Amylose <=> Starch (R02110, EC 2.4.1.18). Catalysed by 1,4-alpha-glucan branching enzyme: glgB-1 (RGR602_CH03497), glgB-2 (RGR602_PC00717).
4. Starch <=> Maltodextrin. Starch + n H2O <=> (n+1) Maltodextrin (R11261, EC 3.2.1.68). Catalysed by isoamylase: glgX-2 (RGR602_PC00890).
5. Maltodextrin <=> 1-alpha-D-[(1->4)-alpha-D-Glucosyl](n-1)-alpha-D-glucopyranoside (R01824, EC 5.4.99.15). Catalysed by (1->4)-alpha-D-glucan 1-alpha-D-glucosylmutase: treY (RGR602_PC01195).
6. 1-alpha-D-[(1->4)-alpha-D-Glucosyl](n-1)-alpha-D-glucopyranoside <=> alpha,alpha-Trehalose. 1-alpha-D-[(1->4)-alpha-D-Glucosyl](n-1)-alpha-D-glucopyranoside + H2O <=> alpha,alpha-Trehalose + Maltodextrin (R11256, EC 3.2.1.141). Catalysed by maltooligosyltrehalose trehalohydrolase: treZ (RGR602_PC00920).

Pantothenate biosynthesis, valine/L-aspartate => pantothenate (module M00119, complete in this genome)
1. L-Valine <=> 3-Methyl-2-oxobutanoic acid. Reaction R01214 (RGR602_CH01118, ilvE), as in step 5 of module M00019.
2. 3-Methyl-2-oxobutanoic acid <=> 2-Dehydropantoate. 5,10-Methylenetetrahydrofolate + 3-Methyl-2-oxobutanoic acid + H2O <=> Tetrahydrofolate + 2-Dehydropantoate (R01226, EC 2.1.2.11). Catalysed by 3-methyl-2-oxobutanoate hydroxymethyltransferase: panB (RGR602_PC01497).
3. 2-Dehydropantoate <=> (R)-Pantoate. (R)-Pantoate + NADP+ <=> 2-Dehydropantoate + NADPH + H+ (R02472, EC 1.1.1.169). Catalysed by 2-dehydropantoate 2-reductase: panE (RGR602_CH01617), RGR602_PC00197.
4. New starting compound: L-Aspartate <=> beta-Alanine. L-Aspartate <=> beta-Alanine + CO2 (R00489, EC 4.1.1.11). Catalysed by aspartate 1-decarboxylase: panD (RGR602_PB00311).
5. (R)-Pantoate + beta-Alanine <=> Pantothenate. ATP + (R)-Pantoate + beta-Alanine <=> AMP + Diphosphate + Pantothenate (R02473, EC 6.3.2.1). Catalysed by pantoate--beta-alanine ligase: panC (RGR602_PC01498).

Leucine biosynthesis, 2-oxoisovalerate => 2-oxoisocaproate (module M00432, complete in this genome)
1. 3-Methyl-2-oxobutanoic acid + Acetyl-CoA <=> alpha-Isopropylmalate. alpha-Isopropylmalate + CoA <=> Acetyl-CoA + 3-Methyl-2-oxobutanoic acid + H2O (R01213, EC 2.3.3.13). Catalysed by 2-isopropylmalate synthase: RGR602_CH01316, leuA (RGR602_CH02697).
2. alpha-Isopropylmalate <=> (2R,3S)-3-Isopropylmalate. alpha-Isopropylmalate <=> 2-Isopropylmaleate + H2O (R03968, EC 4.2.1.33). Catalysed by 3-isopropylmalate/(R)-2-methylmalate dehydratase large subunit: leuC (RGR602_CH03882); 3-isopropylmalate/(R)-2-methylmalate dehydratase small subunit: leuD (RGR602_CH04021). Then: (2R,3S)-3-Isopropylmalate <=> 2-Isopropylmaleate + H2O (R04001, EC 4.2.1.33). Catalysed by 3-isopropylmalate/(R)-2-methylmalate dehydratase large subunit: leuC; 3-isopropylmalate/(R)-2-methylmalate dehydratase small subunit: leuD.
3. (2R,3S)-3-Isopropylmalate => 4-Methyl-2-oxopentanoate. (2R,3S)-3-Isopropylmalate + NAD+ <=> (2S)-2-Isopropyl-3-oxosuccinate + NADH + H+ (R04426, EC 1.1.1.85). Catalysed by 3-isopropylmalate dehydrogenase: leuB-1 (RGR602_CH04022), leuB-2 (RGR602_PA00062). Then: 4-Methyl-2-oxopentanoate + CO2 <=> (2S)-2-Isopropyl-3-oxosuccinate (R01652). Non-enzymatic.

dTDP-L-Rha biosynthesis, Glc-1P => dTDP-L-Rha (module M00793, complete in this genome)
1. D-Glucose 1-phosphate <=> dTDP-glucose. dTTP + D-Glucose 1-phosphate <=> Diphosphate + dTDP-glucose (R02328, EC 2.7.7.24). Catalysed by glucose-1-phosphate thymidylyltransferase: rmlA (RGR602_CH01753).
2. dTDP-glucose <=> dTDP-4-oxo-6-deoxy-D-glucose. dTDP-glucose <=> dTDP-4-oxo-6-deoxy-D-glucose + H2O (R06513, EC 4.2.1.46). Catalysed by dTDP-glucose 4,6-dehydratase: rfbB (RGR602_CH01755).
3. dTDP-4-oxo-6-deoxy-D-glucose <=> dTDP-4-dehydro-beta-L-rhamnose (R06514, EC 5.1.3.13). Catalysed by dTDP-4-dehydrorhamnose 3,5-epimerase: rfbC (RGR602_CH01756), rmlC (RGR602_PC01321).
4. dTDP-4-dehydro-beta-L-rhamnose <=> dTDP-L-rhamnose. dTDP-L-rhamnose + NADP+ <=> dTDP-4-dehydro-beta-L-rhamnose + NADPH + H+ (R02777, EC 1.1.1.133). Catalysed by dTDP-4-dehydrorhamnose reductase: rfbD (RGR602_CH01754).

Cysteine biosynthesis, serine => cysteine (module M00021, complete in this genome)
1. L-Serine <=> O-Acetyl-L-serine. L-Serine + Acetyl-CoA <=> O-Acetyl-L-serine + CoA (R00586, EC 2.3.1.30). Catalysed by serine O-acetyltransferase: cysE (RGR602_CH01791).
2. O-Acetyl-L-serine + Hydrogen sulfide <=> L-Cysteine. O-Acetyl-L-serine + Hydrogen sulfide <=> L-Cysteine + Acetate (R00897, EC 2.5.1.47). Catalysed by cysteine synthase: cysK-1 (RGR602_CH00340), cysB (RGR602_CH01661).

Heme biosynthesis, plants and bacteria, glutamate => heme (module M00121, partly present)
1. L-Glutamate <=> L-Glutamyl-tRNA(Glu). tRNA(Glu) + L-Glutamate + ATP <=> L-Glutamyl-tRNA(Glu) + Diphosphate + AMP (R05578, EC 6.1.1.17). Catalysed by glutamyl-tRNA synthetase: gltX (RGR602_CH03572).
2. L-Glutamyl-tRNA(Glu) <=> (S)-4-Amino-5-oxopentanoate. Reaction R04109. No gene is listed for this step.
3. (S)-4-Amino-5-oxopentanoate <=> 5-Aminolevulinate. 5-Aminolevulinate <=> (S)-4-Amino-5-oxopentanoate (R02272, EC 5.4.3.8). Catalysed by glutamate-1-semialdehyde 2,1-aminomutase: hemL (RGR602_PC00079), RGR602_PC01326.
4. 5-Aminolevulinate <=> Porphobilinogen. 2 5-Aminolevulinate <=> Porphobilinogen + 2 H2O (R00036, EC 4.2.1.24). Catalysed by porphobilinogen synthase: hemB (RGR602_CH01392).
5. Porphobilinogen <=> Hydroxymethylbilane. 4 Porphobilinogen + H2O <=> Hydroxymethylbilane + 4 Ammonia (R00084, EC 2.5.1.61). Catalysed by hydroxymethylbilane synthase: hemC (RGR602_CH03824).
6. Hydroxymethylbilane <=> Uroporphyrinogen III. Hydroxymethylbilane <=> Uroporphyrinogen III + H2O (R03165, EC 4.2.1.75). Catalysed by uroporphyrinogen-III synthase: hemD (RGR602_CH03825).
7. Uroporphyrinogen III <=> Coproporphyrinogen III. Uroporphyrinogen III <=> Coproporphyrinogen III + 4 CO2 (R03197, EC 4.1.1.37). Catalysed by uroporphyrinogen decarboxylase: hemE (RGR602_CH04052).
8. Coproporphyrinogen III <=> Protoporphyrinogen IX. Coproporphyrinogen III + Oxygen <=> Protoporphyrinogen IX + 2 CO2 + 2 H2O (R03220, EC 1.3.3.3). Catalysed by coproporphyrinogen III oxidase: hemF (RGR602_CH02677). Alternatively: Coproporphyrinogen III + 2 S-Adenosyl-L-methionine <=> Protoporphyrinogen IX + 2 CO2 + 2 L-Methionine + 2 5'-Deoxyadenosine (R06895, EC 1.3.98.3). Catalysed by oxygen-independent coproporphyrinogen III oxidase: hemN-1 (RGR602_PB00201), hemN-2 (RGR602_PC02103).
9. Protoporphyrinogen IX => Protoporphyrin. Protoporphyrinogen IX + 3 Acceptor <=> Protoporphyrin + 3 Reduced acceptor (R12605, EC 1.3.99.-). Catalysed by protoporphyrinogen IX oxidase: RGR602_CH04051.
10. Protoporphyrin <=> Heme. Protoporphyrin + Fe2+ <=> Heme + 2 H+ (R00310, EC 4.98.1.1). Catalysed by protoporphyrin/coproporphyrin ferrochelatase: hemH (RGR602_CH03453).

Riboflavin biosynthesis, plants and bacteria, GTP => riboflavin/FMN/FAD (module M00125, partly present)
1. GTP <=> 2,5-Diamino-6-(5-phospho-D-ribosylamino)pyrimidin-4(3H)-one. GTP + 4 H2O <=> Formate + 2,5-Diamino-6-(5-phospho-D-ribosylamino)pyrimidin-4(3H)-one + 2 Orthophosphate (R00425, EC 3.5.4.25). Catalysed by 3,4-dihydroxy 2-butanone 4-phosphate synthase / GTP cyclohydrolase II: ribBA (RGR602_CH00983).
2. 2,5-Diamino-6-(5-phospho-D-ribosylamino)pyrimidin-4(3H)-one <=> 5-Amino-6-(5'-phosphoribosylamino)uracil. 2,5-Diamino-6-(5-phospho-D-ribosylamino)pyrimidin-4(3H)-one + H2O <=> 5-Amino-6-(5'-phosphoribosylamino)uracil + Ammonia (R03459, EC 3.5.4.26). Catalysed by diaminohydroxyphosphoribosylaminopyrimidine deaminase / 5-amino-6-(5-phosphoribosylamino)uracil reductase: RGR602_CH01398.
3. 5-Amino-6-(5'-phosphoribosylamino)uracil <=> 5-Amino-6-(5'-phospho-D-ribitylamino)uracil. 5-Amino-6-(5'-phospho-D-ribitylamino)uracil + NADP+ <=> 5-Amino-6-(5'-phosphoribosylamino)uracil + NADPH + H+ (R03458, EC 1.1.1.193). Catalysed by diaminohydroxyphosphoribosylaminopyrimidine deaminase / 5-amino-6-(5-phosphoribosylamino)uracil reductase: RGR602_CH01398.
4. 5-Amino-6-(5'-phospho-D-ribitylamino)uracil <=> 5-Amino-6-(1-D-ribitylamino)uracil. Reaction R07280. No gene is listed for this step.
5. New starting compound: D-Ribulose 5-phosphate <=> L-3,4-Dihydroxybutan-2-one 4-phosphate. D-Ribulose 5-phosphate <=> L-3,4-Dihydroxybutan-2-one 4-phosphate + Formate (R07281, EC 4.1.99.12). Catalysed by 3,4-dihydroxy 2-butanone 4-phosphate synthase: RGR602_PA00132, ribB (RGR602_PC01831); 3,4-dihydroxy 2-butanone 4-phosphate synthase / GTP cyclohydrolase II: ribBA.
6. 5-Amino-6-(1-D-ribitylamino)uracil + L-3,4-Dihydroxybutan-2-one 4-phosphate <=> 6,7-Dimethyl-8-(D-ribityl)lumazine. 5-Amino-6-(1-D-ribitylamino)uracil + L-3,4-Dihydroxybutan-2-one 4-phosphate <=> 6,7-Dimethyl-8-(D-ribityl)lumazine + 2 H2O + Orthophosphate (R04457, EC 2.5.1.78). Catalysed by 6,7-dimethyl-8-ribityllumazine synthase: ribH (RGR602_CH01403).
7. 6,7-Dimethyl-8-(D-ribityl)lumazine <=> Riboflavin. 2 6,7-Dimethyl-8-(D-ribityl)lumazine <=> Riboflavin + 5-Amino-6-(1-D-ribitylamino)uracil (R00066, EC 2.5.1.9). Catalysed by riboflavin synthase: ribE (RGR602_CH01399).
8. Riboflavin <=> FMN. ATP + Riboflavin <=> ADP + FMN (R00549, EC 2.7.1.26). Catalysed by riboflavin kinase / FMN adenylyltransferase: ribF (RGR602_CH00889).
9. FMN <=> FAD. ATP + FMN <=> Diphosphate + FAD (R00161, EC 2.7.7.2). Catalysed by riboflavin kinase / FMN adenylyltransferase: ribF.

C5 isoprenoid biosynthesis, non-mevalonate pathway (module M00096, partly present)
1. D-Glyceraldehyde 3-phosphate + Pyruvate <=> 1-Deoxy-D-xylulose 5-phosphate. Pyruvate + D-Glyceraldehyde 3-phosphate <=> 1-Deoxy-D-xylulose 5-phosphate + CO2 (R05636, EC 2.2.1.7). Catalysed by 1-deoxy-D-xylulose-5-phosphate synthase: dxs (RGR602_CH00973).
2. 1-Deoxy-D-xylulose 5-phosphate <=> 2-C-Methyl-D-erythritol 4-phosphate. 2-C-Methyl-D-erythritol 4-phosphate + NADP+ <=> 1-Deoxy-D-xylulose 5-phosphate + NADPH + H+ (R05688, EC 1.1.1.267). Catalysed by 1-deoxy-D-xylulose-5-phosphate reductoisomerase: dxr (RGR602_CH03765).
3. 2-C-Methyl-D-erythritol 4-phosphate <=> 4-(Cytidine 5'-diphospho)-2-C-methyl-D-erythritol. 2-C-Methyl-D-erythritol 4-phosphate + CTP <=> 4-(Cytidine 5'-diphospho)-2-C-methyl-D-erythritol + Diphosphate (R05633, EC 2.7.7.60). Catalysed by 2-C-methyl-D-erythritol 4-phosphate cytidylyltransferase / 2-C-methyl-D-erythritol 2,4-cyclodiphosphate synthase: ispDF (RGR602_CH01839).
4. 4-(Cytidine 5'-diphospho)-2-C-methyl-D-erythritol <=> 2-Phospho-4-(cytidine 5'-diphospho)-2-C-methyl-D-erythritol. 4-(Cytidine 5'-diphospho)-2-C-methyl-D-erythritol + ATP <=> 2-Phospho-4-(cytidine 5'-diphospho)-2-C-methyl-D-erythritol + ADP (R05634, EC 2.7.1.148). Catalysed by 4-diphosphocytidyl-2-C-methyl-D-erythritol kinase: ispE (RGR602_CH00934).
5. 2-Phospho-4-(cytidine 5'-diphospho)-2-C-methyl-D-erythritol <=> 2-C-Methyl-D-erythritol 2,4-cyclodiphosphate. 2-Phospho-4-(cytidine 5'-diphospho)-2-C-methyl-D-erythritol <=> 2-C-Methyl-D-erythritol 2,4-cyclodiphosphate + CMP (R05637, EC 4.6.1.12). Catalysed by 2-C-methyl-D-erythritol 4-phosphate cytidylyltransferase / 2-C-methyl-D-erythritol 2,4-cyclodiphosphate synthase: ispDF.
6. 2-C-Methyl-D-erythritol 2,4-cyclodiphosphate <=> 1-Hydroxy-2-methyl-2-butenyl 4-diphosphate. 2-C-Methyl-D-erythritol 2,4-cyclodiphosphate + 2 Reduced ferredoxin <=> 1-Hydroxy-2-methyl-2-butenyl 4-diphosphate + H2O + 2 Oxidized ferredoxin (R08689, EC 1.17.7.1). Catalysed by (E)-4-hydroxy-3-methylbut-2-enyl-diphosphate synthase: ispG (RGR602_CH03951). Alternatively: 1-Hydroxy-2-methyl-2-butenyl 4-diphosphate + H2O + Oxidized flavodoxin <=> 2-C-Methyl-D-erythritol 2,4-cyclodiphosphate + Reduced flavodoxin (R10859, EC 1.17.7.3). Catalysed by (E)-4-hydroxy-3-methylbut-2-enyl-diphosphate synthase: ispG.
7. 1-Hydroxy-2-methyl-2-butenyl 4-diphosphate <=> Isopentenyl diphosphate. 1-Hydroxy-2-methyl-2-butenyl 4-diphosphate + 2 Reduced ferredoxin + 2 H+ <=> Isopentenyl diphosphate + 2 Oxidized ferredoxin + H2O (R05884, EC 1.17.7.4). Catalysed by 4-hydroxy-3-methylbut-2-en-1-yl diphosphate reductase: ispH (RGR602_CH01007).
8. Isopentenyl diphosphate <=> Dimethylallyl diphosphate. Reaction R01123. No gene is listed for this step.

Lysine biosynthesis, DAP aminotransferase pathway, aspartate => lysine (module M00527, partly present)
1. L-Aspartate <=> 4-Phospho-L-aspartate. Reaction R00480 (lysC), as in step 1 of module M00018.
2. 4-Phospho-L-aspartate <=> L-Aspartate 4-semialdehyde. Reaction R02291 (asd, RGR602_PB00299), as in step 2 of module M00018.
3. L-Aspartate 4-semialdehyde <=> (2S,4S)-4-Hydroxy-2,3,4,5-tetrahydrodipicolinate. L-Aspartate 4-semialdehyde + Pyruvate <=> (2S,4S)-4-Hydroxy-2,3,4,5-tetrahydrodipicolinate + H2O (R10147, EC 4.3.3.7). Catalysed by 4-hydroxy-tetrahydrodipicolinate synthase: dapA-1 (RGR602_CH01276), RGR602_CH03023, RGR602_PC01005, RGR602_PC01219, RGR602_PC01662, dapA-2 (RGR602_PC01687), RGR602_PC01905, RGR602_PC02068, RGR602_PC02251.
4. (2S,4S)-4-Hydroxy-2,3,4,5-tetrahydrodipicolinate <=> 2,3,4,5-Tetrahydrodipicolinate. 2,3,4,5-Tetrahydrodipicolinate + NAD+ + H2O <=> (2S,4S)-4-Hydroxy-2,3,4,5-tetrahydrodipicolinate + NADH + H+ (R04198, EC 1.17.1.8). Catalysed by 4-hydroxy-tetrahydrodipicolinate reductase: dapB (RGR602_CH00191). Alternatively: 2,3,4,5-Tetrahydrodipicolinate + NADP+ + H2O <=> (2S,4S)-4-Hydroxy-2,3,4,5-tetrahydrodipicolinate + NADPH + H+ (R04199, EC 1.17.1.8). Catalysed by 4-hydroxy-tetrahydrodipicolinate reductase: dapB.
5. 2,3,4,5-Tetrahydrodipicolinate <=> LL-2,6-Diaminoheptanedioate. Reaction R07613. No gene is listed for this step.
6. LL-2,6-Diaminoheptanedioate <=> meso-2,6-Diaminoheptanedioate (R02735, EC 5.1.1.7). Catalysed by diaminopimelate epimerase: dapF (RGR602_CH03870).
7. meso-2,6-Diaminoheptanedioate <=> L-Lysine. meso-2,6-Diaminoheptanedioate <=> L-Lysine + CO2 (R00451, EC 4.1.1.20). Catalysed by diaminopimelate decarboxylase: lysA (RGR602_CH03719), RGR602_PC00901.

Siroheme biosynthesis, glutamyl-tRNA => siroheme (module M00846, partly present)
1. L-Glutamyl-tRNA(Glu) <=> (S)-4-Amino-5-oxopentanoate. Reaction R04109. No gene is listed for this step.
2. (S)-4-Amino-5-oxopentanoate <=> 5-Aminolevulinate. Reaction R02272 (hemL, RGR602_PC01326), as in step 3 of module M00121.
3. 5-Aminolevulinate <=> Porphobilinogen. Reaction R00036 (hemB), as in step 4 of module M00121.
4. Porphobilinogen <=> Hydroxymethylbilane. Reaction R00084 (hemC), as in step 5 of module M00121.
5. Hydroxymethylbilane <=> Uroporphyrinogen III. Reaction R03165 (hemD), as in step 6 of module M00121.
6. Uroporphyrinogen III <=> Precorrin 2. 2 S-Adenosyl-L-methionine + Uroporphyrinogen III <=> 2 S-Adenosyl-L-homocysteine + Precorrin 2 (R03194, EC 2.1.1.107). Catalysed by uroporphyrin-III C-methyltransferase / precorrin-2 dehydrogenase / sirohydrochlorin ferrochelatase: cysG-1 (RGR602_CH01850), cysG-2 (RGR602_PC01454); uroporphyrin-III C-methyltransferase: cobA (RGR602_CH02272).
7. Precorrin 2 <=> Sirohydrochlorin. Precorrin 2 + NAD+ <=> Sirohydrochlorin + NADH + H+ (R03947, EC 1.3.1.76). Catalysed by uroporphyrin-III C-methyltransferase / precorrin-2 dehydrogenase / sirohydrochlorin ferrochelatase: cysG-1, cysG-2.
8. Sirohydrochlorin <=> Siroheme. Siroheme + 2 H+ <=> Fe2+ + Sirohydrochlorin (R02864, EC 4.99.1.4). Catalysed by uroporphyrin-III C-methyltransferase / precorrin-2 dehydrogenase / sirohydrochlorin ferrochelatase: cysG-1, cysG-2.

Ubiquinone biosynthesis, O2-independent, prokaryotes, chorismate (+ polyprenyl-PP) => ubiquinol (module M00989, partly present)
1. Chorismate <=> 4-Hydroxybenzoate. Reaction R01302. No gene is listed for this step.
2. 4-Hydroxybenzoate + all-trans-Polyprenyl diphosphate <=> 4-Hydroxy-3-polyprenylbenzoate. all-trans-Polyprenyl diphosphate + 4-Hydroxybenzoate <=> 4-Hydroxy-3-polyprenylbenzoate + Diphosphate (R05000, EC 2.5.1.39). Catalysed by 4-hydroxybenzoate polyprenyltransferase: RGR602_CH00957.
3. 4-Hydroxy-3-polyprenylbenzoate <=> 2-Polyprenylphenol. 2-Polyprenylphenol + CO2 <=> 4-Hydroxy-3-polyprenylbenzoate (R04985, EC 4.1.1.98). Catalysed by 4-hydroxy-3-polyprenylbenzoate decarboxylase: ubiD (RGR602_PC02114).
4. 2-Polyprenylphenol <=> 2-Polyprenyl-6-hydroxyphenol. 2-Polyprenylphenol + Prephenate + Acceptor <=> 2-Polyprenyl-6-hydroxyphenol + Phenylpyruvate + CO2 + Reduced acceptor (R13439, EC 1.97.1.15). Catalysed by 2-(all-trans-polyprenyl)phenol 6-hydroxylase (prephenate) UbiU: RGR602_PC02116; 2-(all-trans-polyprenyl)phenol 6-hydroxylase (prephenate) UbiV: RGR602_PC02117.
5. 2-Polyprenyl-6-hydroxyphenol <=> 2-Polyprenyl-6-methoxyphenol. 2-Polyprenyl-6-hydroxyphenol + S-Adenosyl-L-methionine <=> 2-Polyprenyl-6-methoxyphenol + S-Adenosyl-L-homocysteine (R08769, EC 2.1.1.222). Catalysed by 2-polyprenyl-6-hydroxyphenyl methylase / 3-demethylubiquinone-9 3-methyltransferase: ubiG (RGR602_CH03678).
